Lactobacillus reuteri strain 111v (Tjmoutinho/Lactobacillus): Amino sugar and nucleotide sugar metabolism
Organism: Limosilactobacillus reuteri
12 reactions and 14 genes.
The model file names no subsystems; reactions are grouped by the subsystem or pathway that their identifiers have in BiGG, VMH, KEGG or MetaCyc, so a group may be only a fragment of its pathway.

- CDPparatose <-> CDPtyvelose in the cytosol. CDP-3,6-dideoxy-D-glucose 2-epimerase (EC 5.1.3.10), encoded by 1598_._329_._peg_._435 or 1598_._329_._peg_._575.
- N-Acetyl-D-glucosamine 6-phosphate <-> N-Acetyl-D-glucosamine1-phosphate in the cytosol. N-Acetyl-D-glucosamine 1-phosphate 1,6-phosphomutase (EC 5.4.2.3), encoded by 1598_._329_._peg_._135 or 1598_._329_._peg_._175 or 1598_._329_._peg_._966.
- UTP + N-Acetyl-D-glucosamine1-phosphate <-> PPi + UDP-N-acetylglucosamine in the cytosol. UTP:N-acetyl-alpha-D-glucosamine-1-phosphate uridylyltransferase (EC 2.7.7.23), encoded by 1598_._329_._peg_._2074 and 1598_._329_._peg_._2074.
- H2O + UDP-N-acetylglucosamine -> UDP + N-Acetyl-D-mannosamine in the cytosol. UDP-N-acetyl-D-glucosamine 2-epimerase (EC 3.2.1.183, 5.1.3.14), encoded by 1598_._329_._peg_._435 or 1598_._329_._peg_._575.
- UDP-N-acetylglucosamine <-> UDP-N-acetyl-D-galactosamine in the cytosol. UDP-N-acetyl-D-glucosamine 4-epimerase (EC 5.1.3.2, 5.1.3.7), encoded by 1598_._329_._peg_._759.
- UDP-N-acetylglucosamine <-> UDP-N-acetyl-D-mannosamine in the cytosol. UDP-N-acetyl-D-glucosamine 2-epimerase (EC 5.1.3.14), encoded by 1598_._329_._peg_._435 or 1598_._329_._peg_._575.
- UDP-N-acetylglucosamine + Phosphoenolpyruvate <-> Phosphate + UDP-N-acetylglucosamine enolpyruvate in the cytosol. Phosphoenolpyruvate:UDP-N-acetyl-D-glucosamine 1-carboxyvinyl-transferase (EC 2.5.1.7), encoded by 1598_._329_._peg_._1758 or 1598_._329_._peg_._2065.
- NADP + UDP-MurNAc <-> NADPH + H+ + UDP-N-acetylglucosamine enolpyruvate in the cytosol. UDP-N-acetylmuramate:NADP+ oxidoreductase (EC 1.1.1.158, 1.3.1.98), encoded by 1598_._329_._peg_._276.
- Acetyl-CoA + D-Glucosamine1-phosphate -> CoA + H+ + N-Acetyl-D-glucosamine1-phosphate in the cytosol. Acetyl-CoA:D-glucosamine-1-phosphate N-acetyltransferase (EC 2.3.1.157), encoded by 1598_._329_._peg_._2074 and 1598_._329_._peg_._2074.
- ATP + D-Galacturonate <-> ADP + H+ + D-Galacturonate 1-phosphate in the cytosol. ATP:D-galacturonate 1-phosphotransferase (EC 2.7.1.44), encoded by 1598_._329_._peg_._1321.
- D-Glucosamine1-phosphate <-> D-Glucosamine phosphate in the cytosol. D-Glucosamine 1-phosphate 1,6-phosphomutase (EC 5.4.2.10), encoded by 1598_._329_._peg_._1824 or 1598_._329_._peg_._306.
- H2O + D-Glucosamine phosphate -> NH3 + D-fructose-6-phosphate in the cytosol. D-glucosamine-6-phosphate aminohydrolase (ketol isomerizing) (EC 3.5.99.6), encoded by 1598_._329_._peg_._1489.

Genes: 1598_._329_._peg_._435, 1598_._329_._peg_._575, 1598_._329_._peg_._759, 1598_._329_._peg_._135, 1598_._329_._peg_._175, 1598_._329_._peg_._966, 1598_._329_._peg_._1489, 1598_._329_._peg_._276, 1598_._329_._peg_._1758, 1598_._329_._peg_._2065, 1598_._329_._peg_._2074, 1598_._329_._peg_._1321, 1598_._329_._peg_._1824, 1598_._329_._peg_._306